Transport  Nuclear in Saccharomyces cerevisiae S288C
Subsystem of iMM904 (bheavner/yeast_models), a genome-scale metabolic model of Saccharomyces cerevisiae S288C. It holds 28 reactions.

- Acetyl CoA [cytosol] <-> Acetyl CoA [nucleus]. acetyl CoA transport nuclear, no gene assigned.
- 2 Oxoglutarate [cytosol] + H [cytosol] <-> 2 Oxoglutarate [nucleus] + H [nucleus]. 2 oxoglutarate nuclear transport via proton symport, no gene assigned.
- AMP [nucleus] <-> AMP [cytosol]. AMP transport via diffusion cytosol to nucleus, no gene assigned.
- N Carbamoyl L aspartate [nucleus] <-> N Carbamoyl L aspartate [cytosol]. N carbomoyl L aspartate transport diffusion, no gene assigned.
- Carbamoyl phosphate [cytosol] <-> Carbamoyl phosphate [nucleus]. carbamoyl phosphate nuclear transport via diffusion, no gene assigned.
- CDP [cytosol] <-> CDP [nucleus]. CDP nuclear transport, no gene assigned.
- CO2 [nucleus] <-> CO2 [cytosol]. CO2 nuclear transport via diffusion, no gene assigned.
- CoA [cytosol] <-> CoA [nucleus]. coenzyme A transport nuclear, no gene assigned.
- dADP [cytosol] <-> dADP [nucleus]. DADP nuclear transport, no gene assigned.
- dCDP [cytosol] <-> dCDP [nucleus]. dCDP nuclear transport, no gene assigned.
- dGDP [cytosol] <-> dGDP [nucleus]. dGDP nuclear transport, no gene assigned.
- dUMP [cytosol] <-> dUMP [nucleus]. dUMP nuclear transport, no gene assigned.
- GDP [cytosol] <-> GDP [nucleus]. GDP nuclear transport, no gene assigned.
- L Glutamine [cytosol] + H [cytosol] <-> L Glutamine [nucleus] + H [nucleus]. glutamine nuclear transport via proton symport, no gene assigned.
- L Glutamate [cytosol] + H [cytosol] <-> L Glutamate [nucleus] + H [nucleus]. glutamate nuclear transport via proton symport, no gene assigned.
- Hydrogen peroxide [cytosol] <-> Hydrogen peroxide [nucleus]. hydrogen peroxide nuclear transport, no gene assigned.
- H2O [nucleus] <-> H2O [cytosol]. H2O transport nuclear, no gene assigned.
- Bicarbonate [cytosol] <-> Bicarbonate [nucleus]. bicarbonate nuclear transport via diffusion, no gene assigned.
- 1D myo Inositol 1 4 5 trisphosphate [cytosol] <-> 1D myo Inositol 1 4 5 trisphosphate [nucleus]. 1D myo Inositol 1 4 5 trisphosphate nuclear transport via diffusion, no gene assigned.
- myo Inositol hexakisphosphate [cytosol] <-> myo Inositol hexakisphosphate [nucleus]. inositol hexakisphosphate nuclear transport diffusion, no gene assigned.
- NAD+ [nucleus] <-> NAD+ [cytosol]. NAD transport nuclear through pores, no gene assigned.
- Ammonium [cytosol] <-> Ammonium [nucleus]. ammonia nuclear transport, no gene assigned.
- H [cytosol] + Phosphate [cytosol] <-> H [nucleus] + Phosphate [nucleus]. phosphate nuclear transport via proton symport, no gene assigned.
- phosphatidyl 1D myo inositol yeast specific [cytosol] <-> phosphatidyl 1D myo inositol yeast specific [nucleus]. phosphatidyl 1D myo insoitol nuclear transport yeast specific, no gene assigned.
- phosphatidyl 1D myo 4 inositol yeast specific [cytosol] <-> phosphatidyl 1D myo 4 inositol yeast specific [nucleus]. phosphatidyl 1D myo 4 inositol nuclear transport yeast specific, no gene assigned.
- UMP [cytosol] <-> UMP [nucleus]. UMP nuclear transport, no gene assigned.
- L Aspartate [cytosol] + H [cytosol] <-> L Aspartate [nucleus] + H [nucleus]. aspartate nuclear transport via proton symport, no gene assigned.
- L Aspartate [nucleus] <-> L Aspartate [cytosol]. L aspartate nuclear transport via diffusion, no gene assigned.